One subsystem of KBase model GCF_000255135.1, a genome-scale metabolic model of Marinitoga piezophila KA3: 6 reactions and 10 genes.
The model file names no subsystems; reactions are grouped by the subsystem or pathway that their identifiers have in BiGG, VMH, KEGG or MetaCyc, so a group may be only a fragment of its pathway.

reaction | equation | compartment | EC | gene rule | PMID
ATP:D-fructose-1-phosphate 6-phosphotransferase | ATP + D-fructose-1-phosphate <-> ADP + H+ + D-fructose-1,6-bisphosphate | cytosol | 2.7.1.56 | MARPI_RS01290 and MARPI_RS01805 | -
D-Fructose 1-phosphate D-glyceraldehyde-3-phosphate-lyase | D-fructose-1-phosphate <-> Glycerone-phosphate + D-Glyceraldehyde | cytosol | 4.1.2.13 | MARPI_RS07030 | -
GDP-L-fucose:NADP+ 4-oxidoreductase (3,5-epimerizing) | NADP + GDP-L-fucose <-> NADPH + H+ + GDP-4-dehydro-D-rhamnose | cytosol | 1.1.1.271 | MARPI_RS06020 and MARPI_RS05855 and MARPI_RS05815 | -
D-Mannose 6-phosphate 1,6-phosphomutase | D-mannose-6-phosphate <-> D-Mannose1-phosphate | cytosol | 5.4.2.8 | MARPI_RS00400 | -
GDP:D-mannose-1-phosphate guanylyltransferase | GDP + D-Mannose1-phosphate <-> Phosphate + GDP-mannose | cytosol | 2.7.7.22 | MARPI_RS05170 | -
GDP-mannose 4,6-hydro-lyase (GDP-4-dehydro-6-deoxy-D-mannose-forming) | GDP-mannose -> H2O + GDP-4-dehydro-D-rhamnose | cytosol | 4.2.1.47 | MARPI_RS05820 and MARPI_RS06015 | -

Subsystem: Fructose and mannose metabolism